One subsystem of AGORA2 Streptococcus mutans GS 5, a genome-scale metabolic model of Streptococcus mutans GS 5, version 2.01: 6 reactions and 11 genes.

1. tRNA uracil 4-sulfurtransferase
   Adenylyl-[ThiS protein] + S-sulfanylcysteine-[IscS protein] + NADPH <=> AMP + HS-[IscS protein] + NADP+ + Thiocarboxy-[ThiS protein]  (cytosol)
   Genes: 1198676.3.766_21.peg

2. Thiamine-Triphosphatase, EC 3.6.1.28
   H2O + thiamine(1+) triphosphate(4-) => H+ + phosphate + Thiamine diphosphate  (cytosol)
   Genes: hisE [WP_002263183.1]

3. thiazole phosphate synthesis
   ATP + L-cysteine + 1-deoxy-D-xylulose 5-phosphate + L-tyrosine => 4-Hydroxy-benzyl alcohol + 4-Methyl-5-(2-phosphoethyl)-thiazole + L-alanine + AMP + CO2 + H2O + H+ + Diphosphate  (cytosol)
   Genes: unknown genes and (I6L88_RS04155 [WP_002262287.1] or I6L88_RS07735 [WP_002271229.1] or WP_002269033.1 or SMUGS5_RS04695) and unknown gene

4. Thiamin Pyrophosphokinase (Ec 2.7.6.2)
   ATP + Thiamin => AMP + H+ + Thiamine diphosphate  (cytosol)
   Genes: SMUGS5_RS01550

5. thiaminase, EC 3.5.99.2
   H2O + Thiamin => 4-Amino-5-hydroxymethyl-2-methylpyrimidine + 4-Methyl-5-(2-hydroxyethyl)-thiazole + H+  (cytosol)
   Genes: nagB [WP_002261905.1] or SMUGS5_RS02880

6. thiamine-phosphate kinase, EC 2.7.4.16
   ATP + Thiamin monophosphate => ADP + Thiamine diphosphate  (cytosol)
   Genes: SMUGS5_RS04220 or WP_002263657.1

Subsystem: Thiamine metabolism